Pathway: Nucleotide metabolism - Shewanella aestuarii
KEGG pathway saes01232
Organism: Shewanella aestuarii (Prokaryotes > Bacteria > other Gammaproteobacteria > Shewanella)
Derived from the reference map by orthology, which does not show that the pathway is active here.
Class: Pathway map

Deoxyribonucleotide biosynthesis, ADP/GDP/CDP/UDP => dATP/dGTP/dCTP/dUTP (module M00053, complete in this genome)
1. ADP => dADP. dADP + Thioredoxin disulfide + H2O <=> Thioredoxin + ADP (R02017, EC 1.17.4.1). Catalysed by ribonucleoside-diphosphate reductase alpha chain: nrdA (HBH39_09135); ribonucleoside-diphosphate reductase beta chain: nrdB (HBH39_09140).
2. dADP <=> dATP. ATP + dADP <=> ADP + dATP (R01137, EC 2.7.4.6). Catalysed by nucleoside-diphosphate kinase: ndk (HBH39_07010).
3. New starting compound: GDP => dGDP. dGDP + Thioredoxin disulfide + H2O <=> GDP + Thioredoxin (R02019, EC 1.17.4.1). Catalysed by ribonucleoside-diphosphate reductase alpha chain: nrdA; ribonucleoside-diphosphate reductase beta chain: nrdB.
4. dGDP <=> dGTP. ATP + dGDP <=> ADP + dGTP (R01857, EC 2.7.4.6). Catalysed by nucleoside-diphosphate kinase: ndk.
5. New starting compound: CDP => dCDP. dCDP + Thioredoxin disulfide + H2O <=> Thioredoxin + CDP (R02024, EC 1.17.4.1). Catalysed by ribonucleoside-diphosphate reductase alpha chain: nrdA; ribonucleoside-diphosphate reductase beta chain: nrdB.
6. dCDP <=> dCTP. ATP + dCDP <=> ADP + dCTP (R02326, EC 2.7.4.6). Catalysed by nucleoside-diphosphate kinase: ndk.
7. New starting compound: UDP <=> dUDP. dUDP + Thioredoxin disulfide + H2O <=> Thioredoxin + UDP (R02018, EC 1.17.4.1). Catalysed by ribonucleoside-diphosphate reductase alpha chain: nrdA; ribonucleoside-diphosphate reductase beta chain: nrdB.
8. dUDP <=> dUTP. ATP + dUDP <=> ADP + dUTP (R02331, EC 2.7.4.6). Catalysed by nucleoside-diphosphate kinase: ndk.

Pyrimidine deoxyribonucleotide biosynthesis, UDP => dTTP (module M00938, complete in this genome)
1. UDP <=> dUDP. Reaction R02018 (nrdA, nrdB), as in step 7 of module M00053.
2. dUDP <=> dUTP. Reaction R02331 (ndk), as in step 8 of module M00053.
3. dUTP => dUMP. dUTP + H2O <=> dUMP + Diphosphate (R02100, EC 3.6.1.23). Catalysed by dUTP diphosphatase: dut (HBH39_01175).
4. dUMP => dTMP. dUMP + 5,10-Methylenetetrahydrofolate <=> Dihydrofolate + dTMP (R02101, EC 2.1.1.45). Catalysed by thymidylate synthase: HBH39_12765.
5. dTMP => dTDP. ATP + dTMP <=> ADP + dTDP (R02094, EC 2.7.4.9). Catalysed by dTMP kinase: HBH39_09700.
6. dTDP <=> dTTP. ATP + dTDP <=> ADP + dTTP (R02093, EC 2.7.4.6). Catalysed by nucleoside-diphosphate kinase: ndk.

Pyrimidine ribonucleotide biosynthesis, UMP => UDP/UTP,CDP/CTP (module M00052, complete in this genome)
1. UMP <=> UDP. ATP + UMP <=> ADP + UDP (R00158, EC 2.7.4.22). Catalysed by uridylate kinase: pyrH (HBH39_11010).
2. UDP <=> UTP. ATP + UDP <=> ADP + UTP (R00156, EC 2.7.4.6). Catalysed by nucleoside-diphosphate kinase: ndk.
3. UTP => CTP. ATP + UTP + Ammonia <=> ADP + Orthophosphate + CTP (R00571, EC 6.3.4.2). Catalysed by CTP synthase: HBH39_04380. Alternatively: ATP + UTP + L-Glutamine + H2O <=> ADP + Orthophosphate + CTP + L-Glutamate (R00573, EC 6.3.4.2). Catalysed by CTP synthase: HBH39_04380.
4. CTP <=> CDP. ATP + CDP <=> ADP + CTP (R00570, EC 2.7.4.6). Catalysed by nucleoside-diphosphate kinase: ndk.

Adenine ribonucleotide biosynthesis, IMP => ADP,ATP (module M00049, complete in this genome)
1. IMP => N6-(1,2-Dicarboxyethyl)-AMP. GTP + IMP + L-Aspartate <=> GDP + Orthophosphate + N6-(1,2-Dicarboxyethyl)-AMP (R01135, EC 6.3.4.4). Catalysed by adenylosuccinate synthase: HBH39_02585.
2. N6-(1,2-Dicarboxyethyl)-AMP => AMP. N6-(1,2-Dicarboxyethyl)-AMP <=> Fumarate + AMP (R01083, EC 4.3.2.2). Catalysed by adenylosuccinate lyase: purB (HBH39_09980).
3. AMP <=> ADP. ATP + AMP <=> 2 ADP (R00127, EC 2.7.4.3). Catalysed by adenylate kinase: adk (HBH39_10590).
4. ADP <=> ATP. ATP + NDP <=> ADP + Nucleoside triphosphate (R00331, EC 2.7.4.6). Catalysed by nucleoside-diphosphate kinase: ndk.

Guanine ribonucleotide biosynthesis, IMP => GDP,GTP (module M00050, partly present)
1. IMP => Xanthosine 5'-phosphate. Reaction R01130. No gene is listed for this step.
2. Xanthosine 5'-phosphate => GMP. ATP + Xanthosine 5'-phosphate + Ammonia <=> AMP + Diphosphate + GMP (R01230, EC 6.3.5.2). Catalysed by GMP synthase (glutamine-hydrolysing): guaA (HBH39_04865). Alternatively: ATP + Xanthosine 5'-phosphate + L-Glutamine + H2O <=> AMP + Diphosphate + GMP + L-Glutamate (R01231, EC 6.3.5.2). Catalysed by GMP synthase (glutamine-hydrolysing): guaA.
3. GMP <=> GDP. ATP + GMP <=> ADP + GDP (R00332, EC 2.7.4.8). Catalysed by guanylate kinase: gmk (HBH39_01440).
4. GDP <=> GTP. ATP + GDP <=> ADP + GTP (R00330, EC 2.7.4.6). Catalysed by nucleoside-diphosphate kinase: ndk.

Adenine ribonucleotide degradation, AMP => Urate (module M00958, partly present)
1. AMP => IMP. Reaction R00181. No gene is listed for this step.
2. IMP => Inosine. IMP + H2O <=> Inosine + Orthophosphate (R01126, EC 3.1.3.5, 3.1.3.-). Catalysed by 5'-nucleotidase: HBH39_09800; 5'/3'-nucleotidase: surE (HBH39_04410); 5'-nucleotidase / UDP-sugar diphosphatase: HBH39_02045, HBH39_08885; GMP/IMP 5'-nucleotidase: yrfG (HBH39_00565).
3. From the substrate of step 1: AMP => Adenosine. AMP + H2O <=> Adenosine + Orthophosphate (R00183, EC 3.1.3.5). Catalysed by 5'-nucleotidase: HBH39_09800; 5'/3'-nucleotidase: surE; 5'-nucleotidase / UDP-sugar diphosphatase: HBH39_02045, HBH39_08885.
4. Adenosine => Inosine. Adenosine + H2O <=> Inosine + Ammonia (R01560, EC 3.5.4.4). Catalysed by adenosine deaminase: add (HBH39_00225); purine-nucleoside/S-methyl-5'-thioadenosine phosphorylase / adenosine deaminase: pgeF (HBH39_14310).
5. Inosine <=> Hypoxanthine. Inosine + Orthophosphate <=> Hypoxanthine + alpha-D-Ribose 1-phosphate (R01863, EC 2.4.2.1). Catalysed by purine-nucleoside phosphorylase: deoD (HBH39_04210), deoD (HBH39_11495); purine-nucleoside/S-methyl-5'-thioadenosine phosphorylase / adenosine deaminase: pgeF; purine/pyrimidine-nucleoside phosphorylase: HBH39_16345.
6. Hypoxanthine => Xanthine. Reaction R01768 or R01769. No gene is listed for this step.
7. Xanthine => Urate. Reaction R02103 or R02107. No gene is listed for this step.

Guanine ribonucleotide degradation, GMP => Urate (module M00959, partly present)
1. GMP => Guanosine. GMP + H2O <=> Guanosine + Orthophosphate (R01227, EC 3.1.3.5, 3.1.3.-). Catalysed by 5'-nucleotidase: HBH39_09800; 5'/3'-nucleotidase: surE; 5'-nucleotidase / UDP-sugar diphosphatase: HBH39_02045, HBH39_08885; GMP/IMP 5'-nucleotidase: yrfG.
2. Guanosine <=> Guanine. Guanosine + Orthophosphate <=> Guanine + alpha-D-Ribose 1-phosphate (R02147, EC 2.4.2.1). Catalysed by purine-nucleoside phosphorylase: deoD; purine-nucleoside/S-methyl-5'-thioadenosine phosphorylase / adenosine deaminase: pgeF; purine/pyrimidine-nucleoside phosphorylase: HBH39_16345.
3. Guanine => Xanthine. Reaction R01676. No gene is listed for this step.
4. Xanthine => Urate. Reaction R02103 or R02107. No gene is listed for this step.

Further reactions
- AMP => Adenine. AMP + H2O <=> Adenine + D-Ribose 5-phosphate (R00182, EC 3.2.2.4). Catalysed by pyrimidine/purine-5'-nucleotide nucleosidase: HBH39_05580.
- Adenine <=> AMP. AMP + Diphosphate <=> Adenine + 5-Phospho-alpha-D-ribose 1-diphosphate (R00190, EC 2.4.2.7). Catalysed by adenine phosphoribosyltransferase: apt (HBH39_10460).
- Hypoxanthine => IMP. IMP + Diphosphate <=> Hypoxanthine + 5-Phospho-alpha-D-ribose 1-diphosphate (R01132, EC 2.4.2.8). Catalysed by hypoxanthine phosphoribosyltransferase: hpt (HBH39_03555).
- dGTP => Deoxyguanosine. dGTP + H2O <=> Deoxyguanosine + Triphosphate (R01856, EC 3.1.5.1). Catalysed by dGTPase: dgt (HBH39_02025), HBH39_09155.
- dGMP => Deoxyguanosine. dGMP + H2O <=> Deoxyguanosine + Orthophosphate (R01968, EC 3.1.3.5). Catalysed by 5'-nucleotidase: HBH39_09800; 5'/3'-nucleotidase: surE; 5'-nucleotidase / UDP-sugar diphosphatase: HBH39_02045, HBH39_08885.
- Deoxyguanosine <=> Guanine. Deoxyguanosine + Orthophosphate <=> Guanine + 2-Deoxy-D-ribose 1-phosphate (R01969, EC 2.4.2.1). Catalysed by purine-nucleoside phosphorylase: deoD.
- Guanine => GMP. GMP + Diphosphate <=> Guanine + 5-Phospho-alpha-D-ribose 1-diphosphate (R01229, EC 2.4.2.8). Catalysed by hypoxanthine phosphoribosyltransferase: hpt.
- dGMP <=> dGDP. ATP + dGMP <=> ADP + dGDP (R02090, EC 2.7.4.8). Catalysed by guanylate kinase: gmk.
- CMP => Cytosine. CMP + H2O <=> Cytosine + D-Ribose 5-phosphate (R00510, EC 3.2.2.10). Catalysed by pyrimidine/purine-5'-nucleotide nucleosidase: HBH39_05580.
- Uracil => UMP. UMP + Diphosphate <=> Uracil + 5-Phospho-alpha-D-ribose 1-diphosphate (R00966, EC 2.4.2.9). Catalysed by uracil phosphoribosyltransferase: upp (HBH39_07230).
- UMP => Uridine. UMP + H2O <=> Uridine + Orthophosphate (R00963, EC 3.1.3.5, 3.1.3.-). Catalysed by 5'-nucleotidase: HBH39_09800; 5'/3'-nucleotidase: surE; pyrimidine 5'-nucleotidase: yjjG (HBH39_01455); 5'-nucleotidase / UDP-sugar diphosphatase: HBH39_02045, HBH39_08885.
- Uridine => UMP. ATP + Uridine <=> ADP + UMP (R00964, EC 2.7.1.48). Catalysed by uridine kinase: udk (HBH39_09715).
- UMP => Uracil. UMP + H2O <=> Uracil + D-Ribose 5-phosphate (R12955, EC 3.2.2.10). Catalysed by pyrimidine/purine-5'-nucleotide nucleosidase: HBH39_05580.
- Uridine => UMP. GTP + Uridine <=> GDP + UMP (R00968, EC 2.7.1.48). Catalysed by uridine kinase: udk.
- Uridine <=> Uracil. Uridine + Orthophosphate <=> Uracil + alpha-D-Ribose 1-phosphate (R01876, EC 2.4.2.2, 2.4.2.3). Catalysed by uridine phosphorylase: udp (HBH39_02365); purine/pyrimidine-nucleoside phosphorylase: HBH39_16345.
- CMP => Cytidine. CMP + H2O <=> Cytidine + Orthophosphate (R00511, EC 3.1.3.5, 3.1.3.-). Catalysed by 5'-nucleotidase: HBH39_09800; 5'/3'-nucleotidase: surE; pyrimidine 5'-nucleotidase: yjjG; 5'-nucleotidase / UDP-sugar diphosphatase: HBH39_02045, HBH39_08885.
- Cytidine => CMP. ATP + Cytidine <=> ADP + CMP (R00513, EC 2.7.1.48). Catalysed by uridine kinase: udk.
- CMP <=> CDP. ATP + CMP <=> ADP + CDP (R00512, EC 2.7.4.25). Catalysed by CMP/dCMP kinase: cmk (HBH39_09100).
- Cytidine => CMP. GTP + Cytidine <=> GDP + CMP (R00517, EC 2.7.1.48). Catalysed by uridine kinase: udk.
- Cytidine => Uridine. Cytidine + H2O <=> Uridine + Ammonia (R01878, EC 3.5.4.5). Catalysed by cytidine deaminase: cdd (HBH39_07445).
- Cytidine <=> Cytosine. Cytidine + Orthophosphate <=> Cytosine + alpha-D-Ribose 1-phosphate (R02296, EC 2.4.2.2). Catalysed by purine/pyrimidine-nucleoside phosphorylase: HBH39_16345.
- dCMP => dUMP. dCMP + H2O <=> dUMP + Ammonia (R01663, EC 3.5.4.12). Catalysed by dCMP deaminase: HBH39_17125.
- dUMP => dUDP. ATP + dUMP <=> ADP + dUDP (R02098, EC 2.7.4.9). Catalysed by dTMP kinase: HBH39_09700.
- dUMP => Deoxyuridine. dUMP + H2O <=> Deoxyuridine + Orthophosphate (R02102, EC 3.1.3.5, 3.1.3.-). Catalysed by 5'-nucleotidase: HBH39_09800; 5'/3'-nucleotidase: surE; pyrimidine 5'-nucleotidase: yjjG; 5'-nucleotidase / UDP-sugar diphosphatase: HBH39_02045, HBH39_08885.
- Deoxyuridine => dUMP. ATP + Deoxyuridine <=> ADP + dUMP (R02099, EC 2.7.1.21). Catalysed by thymidine kinase: HBH39_05950.
- dCMP => Deoxycytidine. dCMP + H2O <=> Deoxycytidine + Orthophosphate (R01664, EC 3.1.3.5, 3.1.3.-). Catalysed by 5'-nucleotidase: HBH39_09800; 5'/3'-nucleotidase: surE; pyrimidine 5'-nucleotidase: yjjG; 5'-nucleotidase / UDP-sugar diphosphatase: HBH39_02045, HBH39_08885.
- dCMP <=> dCDP. ATP + dCMP <=> ADP + dCDP (R01665, EC 2.7.4.25). Catalysed by CMP/dCMP kinase: cmk.
- Deoxycytidine => Deoxyuridine. Deoxycytidine + H2O <=> Deoxyuridine + Ammonia (R02485, EC 3.5.4.5). Catalysed by cytidine deaminase: cdd.
- dTMP => Thymidine. dTMP + H2O <=> Thymidine + Orthophosphate (R01569, EC 3.1.3.5, 3.1.3.-). Catalysed by 5'-nucleotidase: HBH39_09800; 5'/3'-nucleotidase: surE; pyrimidine 5'-nucleotidase: yjjG; 5'-nucleotidase / UDP-sugar diphosphatase: HBH39_02045, HBH39_08885.
- Thymidine => dTMP. ATP + Thymidine <=> ADP + dTMP (R01567, EC 2.7.1.21). Catalysed by thymidine kinase: HBH39_05950.
- dTMP => Thymine. dTMP + H2O <=> Thymine + 2-Deoxy-D-ribose 1-phosphate (R12956, EC 3.2.2.10). Catalysed by pyrimidine/purine-5'-nucleotide nucleosidase: HBH39_05580.
- Thymidine <=> Thymine. Thymidine + Orthophosphate <=> Thymine + 2-Deoxy-D-ribose 1-phosphate (R01570, EC 2.4.2.2, 2.4.2.4). Catalysed by thymidine phosphorylase: deoA (HBH39_04200); purine/pyrimidine-nucleoside phosphorylase: HBH39_16345.
- dTTP => dTMP. dTTP + H2O <=> dTMP + Diphosphate (R11323, EC 3.6.1.9, 3.6.1.-). Catalysed by nucleoside triphosphate diphosphatase: mazG (HBH39_04375); nucleoside triphosphate pyrophosphatase: HBH39_01780.
- Inosine <=> IMP. ATP + Inosine <=> ADP + IMP (R01131, EC 2.7.1.73). Catalysed by inosine kinase: HBH39_10580.
- Adenosine <=> Adenine. Adenosine + Orthophosphate <=> Adenine + alpha-D-Ribose 1-phosphate (R01561, EC 2.4.2.1). Catalysed by purine-nucleoside phosphorylase: deoD; purine-nucleoside/S-methyl-5'-thioadenosine phosphorylase / adenosine deaminase: pgeF; purine/pyrimidine-nucleoside phosphorylase: HBH39_16345.
- Xanthine => Xanthosine 5'-phosphate. Xanthosine 5'-phosphate + Diphosphate <=> Xanthine + 5-Phospho-alpha-D-ribose 1-diphosphate (R02142, EC 2.4.2.8). Catalysed by hypoxanthine phosphoribosyltransferase: hpt.
- Xanthosine 5'-phosphate => Xanthosine. Xanthosine 5'-phosphate + H2O <=> Xanthosine + Orthophosphate (R02719, EC 3.1.3.5). Catalysed by 5'-nucleotidase: HBH39_09800; 5'/3'-nucleotidase: surE; 5'-nucleotidase / UDP-sugar diphosphatase: HBH39_02045, HBH39_08885.
- Xanthosine <=> Xanthine. Xanthosine + Orthophosphate <=> Xanthine + alpha-D-Ribose 1-phosphate (R02297, EC 2.4.2.1). Catalysed by purine-nucleoside phosphorylase: deoD; purine/pyrimidine-nucleoside phosphorylase: HBH39_16345.
- ATP => AMP. ATP + H2O <=> AMP + Diphosphate (R00087, EC 3.6.1.9). Catalysed by nucleoside triphosphate diphosphatase: mazG.
- ATP => dATP. ATP + Formate <=> dATP + CO2 + H2O (R11634, EC 1.1.98.6). Catalysed by ribonucleoside-triphosphate reductase (formate): nrdD (HBH39_06895).
- GTP => GMP. GTP + H2O <=> GMP + Diphosphate (R00426, EC 3.6.1.9). Catalysed by nucleoside triphosphate diphosphatase: mazG.
- GTP => dGTP. GTP + Formate <=> dGTP + CO2 + H2O (R11633, EC 1.1.98.6). Catalysed by ribonucleoside-triphosphate reductase (formate): nrdD.
- UTP => UMP. UTP + H2O <=> UMP + Diphosphate (R00662, EC 3.6.1.9, 3.6.1.-). Catalysed by nucleoside triphosphate diphosphatase: mazG; nucleoside triphosphate pyrophosphatase: HBH39_01780; UTP pyrophosphatase: HBH39_06875.
- UTP => dUTP. UTP + Formate <=> dUTP + CO2 + H2O (R11635, EC 1.1.98.6). Catalysed by ribonucleoside-triphosphate reductase (formate): nrdD.
- CTP => CMP. CTP + H2O <=> CMP + Diphosphate (R00515, EC 3.6.1.9, 3.6.1.-). Catalysed by nucleoside triphosphate diphosphatase: mazG; nucleoside triphosphate pyrophosphatase: HBH39_01780.
- CTP => dCTP. CTP + Formate <=> dCTP + CO2 + H2O (R11636, EC 1.1.98.6). Catalysed by ribonucleoside-triphosphate reductase (formate): nrdD.
- Guanosine <=> GMP. ATP + Guanosine <=> ADP + GMP (R01228, EC 2.7.1.73). Catalysed by inosine kinase: HBH39_10580.
- XTP => Xanthosine 5'-phosphate. XTP + H2O <=> Xanthosine 5'-phosphate + Diphosphate (R02720, EC 3.6.1.66). Catalysed by XTP/dITP diphosphohydrolase: rdgB (HBH39_12295).
- dIDP <=> dITP. ATP + dIDP <=> ADP + dITP (R03530, EC 2.7.4.6). Catalysed by nucleoside-diphosphate kinase: ndk.
- dITP => 2'-Deoxyinosine 5'-phosphate. dITP + H2O <=> 2'-Deoxyinosine 5'-phosphate + Diphosphate (R03531, EC 3.6.1.66). Catalysed by XTP/dITP diphosphohydrolase: rdgB.
- 2'-Deoxyinosine 5'-phosphate => Deoxyinosine. 2'-Deoxyinosine 5'-phosphate + H2O <=> Deoxyinosine + Orthophosphate (R12958, EC 3.1.3.5). Catalysed by 5'-nucleotidase: HBH39_09800; 5'/3'-nucleotidase: surE; 5'-nucleotidase / UDP-sugar diphosphatase: HBH39_02045, HBH39_08885.
- Deoxyinosine <=> Hypoxanthine. Deoxyinosine + Orthophosphate <=> Hypoxanthine + 2-Deoxy-D-ribose 1-phosphate (R02748, EC 2.4.2.1). Catalysed by purine-nucleoside phosphorylase: deoD.
- XTP => XDP. XTP + H2O <=> XDP + Orthophosphate (R12589, EC 3.6.1.73). Catalysed by inosine/xanthosine triphosphatase: yjjX (HBH39_03500).
- ITP => IDP. ITP + H2O <=> IDP + Orthophosphate (R00719, EC 3.6.1.73). Catalysed by inosine/xanthosine triphosphatase: yjjX.
- IDP <=> ITP. ATP + IDP <=> ADP + ITP (R00722, EC 2.7.4.6). Catalysed by nucleoside-diphosphate kinase: ndk.
- dAMP <=> dADP. ATP + dAMP <=> ADP + dADP (R01547, EC 2.7.4.3). Catalysed by adenylate kinase: adk.
- dAMP => Deoxyadenosine. dAMP + H2O <=> Deoxyadenosine + Orthophosphate (R02088, EC 3.1.3.5). Catalysed by 5'-nucleotidase: HBH39_09800; 5'/3'-nucleotidase: surE; 5'-nucleotidase / UDP-sugar diphosphatase: HBH39_02045, HBH39_08885.
- Deoxyadenosine => Deoxyinosine. Deoxyadenosine + H2O <=> Deoxyinosine + Ammonia (R02556, EC 3.5.4.4). Catalysed by adenosine deaminase: add.
- Deoxyadenosine <=> Adenine. Deoxyadenosine + Orthophosphate <=> Adenine + 2-Deoxy-D-ribose 1-phosphate (R02557, EC 2.4.2.1). Catalysed by purine-nucleoside phosphorylase: deoD.

Modules complete in this genome
- Adenine ribonucleotide biosynthesis, IMP => ADP,ATP (M00049)
- Pyrimidine ribonucleotide biosynthesis, UMP => UDP/UTP,CDP/CTP (M00052)
- Deoxyribonucleotide biosynthesis, ADP/GDP/CDP/UDP => dATP/dGTP/dCTP/dUTP (M00053)
- Pyrimidine deoxyribonucleotide biosynthesis, UDP => dTTP (M00938)
